AGORA2 Staphylococcus aureus 04 02981: Thiamine metabolism
Organism: Staphylococcus aureus 04 02981
12 reactions and 9 genes.

reaction | equation | compartment | EC | gene rule | PMID
AHMMPS: 4-amino-5-hydroxymethyl-2-methylpyrimidine synthetase | 5-amino-1-(5-phospho-D-ribosyl)imidazole + Water -> 4-Amino-5-hydroxymethyl-2-methylpyrimidine + glycolaldehyde + 0.5 O2 + hydrogenphosphate | cytosol | - | - | -
HMPK1: hydroxymethylpyrimidine kinase (ATP) | 4-Amino-5-hydroxymethyl-2-methylpyrimidine + ATP -> 4-Amino-2-methyl-5-phosphomethylpyrimidine + ADP + proton | cytosol | 2.7.1.49 | SA2981_RS10985 | -
PMPK: phosphomethylpyrimidine kinase | 4-Amino-2-methyl-5-phosphomethylpyrimidine + ATP -> 2-Methyl-4-amino-5-hydroxymethylpyrimidine diphosphate + ADP | cytosol | 2.7.4.7 | 703339.3.2073_18.peg | -
TMPPP: thiamine-phosphate diphosphorylase | 2-Methyl-4-amino-5-hydroxymethylpyrimidine diphosphate + 4-Methyl-5-(2-phosphoethyl)-thiazole + proton -> Diphosphate + Thiamin monophosphate | cytosol | 2.5.1.3 | SA2981_RS10975 | -
THMP: Thiamin Phosphatase | Water + Thiamin monophosphate -> hydrogenphosphate + Thiamin | cytosol | 3.1.3.1, 3.1.3.100, 3.1.3.2 | - | -
TMDPK: Thiamin Pyrophosphokinase (Ec 2.7.6.2) | ATP + Thiamin -> AMP + proton + Thiamine diphosphate | cytosol | 2.7.6.2 | SA2981_RS06215 | -
TMN: thiaminase | Water + Thiamin -> 4-Amino-5-hydroxymethyl-2-methylpyrimidine + 4-Methyl-5-(2-hydroxyethyl)-thiazole + proton | cytosol | 3.5.99.2 | SA2981_RS10990 | -
HETZK: hydroxyethylthiazole kinase | 4-Methyl-5-(2-hydroxyethyl)-thiazole + ATP -> 4-Methyl-5-(2-phosphoethyl)-thiazole + ADP + proton | cytosol | 2.7.1.50 | SA2981_RS10980 | -
TMPPP_1: Thiamine-phosphate diphosphorylase | 2-Methyl-4-amino-5-hydroxymethylpyrimidine diphosphate + 4-Methyl-5-[2-(phosphonooxy)ethyl]-1,3-thiazole-2-carboxylate + 2 proton <-> Carbon dioxide + Diphosphate + Thiamin monophosphate | cytosol | - | 703339.3.2071_5.peg | -
AMPMS2: 4-amino-2-methyl-5-phosphomethylpyrimidine synthetase | 5-amino-1-(5-phospho-D-ribosyl)imidazole + Water + Nicotinamide adenine dinucleotide -> 4-Amino-2-methyl-5-phosphomethylpyrimidine + 2 Formate + 3 proton + Nicotinamide adenine dinucleotide - reduced | cytosol | - | - | -
THII: tRNA uracil 4-sulfurtransferase | Adenylyl-[ThiS protein] + S-sulfanylcysteine-[IscS protein] + Nicotinamide adenine dinucleotide phosphate - reduced <-> AMP + HS-[IscS protein] + Nicotinamide adenine dinucleotide phosphate + Thiocarboxy-[ThiS protein] | cytosol | - | 703339.3.1705_21.peg | -
THZPSN: thiazole phosphate synthesis | ATP + L-cysteine + 1-deoxy-D-xylulose 5-phosphate + L-tyrosine -> 4-Hydroxy-benzyl alcohol + 4-Methyl-5-(2-phosphoethyl)-thiazole + L-alanine + AMP + Carbon dioxide + Water + proton + Diphosphate | cytosol | - | unknown gene and SA2981_RS08345 and unknown genes | -